KBase model GCF_000737595.1: Vitamin B6 metabolism
Organism: Synechococcus sp. KORDI-52
7 reactions and 5 genes.
The model file names no subsystems; reactions are grouped by the subsystem or pathway that their identifiers have in BiGG, VMH, KEGG or MetaCyc, so a group may be only a fragment of its pathway.

1. pyridoxine 5'-phosphate synthase (rxn04070_c0), EC 2.6.99.2
   1-deoxy-D-xylulose5-phosphate + 3-Amino-2-oxopropyl phosphate -> 2 H2O + Phosphate + H+ + Pyridoxine phosphate  (cytosol)
   Genes: KR52_RS07440

2. Pyridoxine 5-phosphate:oxygen oxidoreductase (deaminating) (rxn00209_c0), EC 1.4.3.5
   O2 + Pyridoxine phosphate -> Pyridoxal phosphate + H2O2  (cytosol)
   Genes: KR52_RS07160

3. D-erythrose 4-phosphate:NAD+ oxidoreductase (rxn01331_c0), EC 1.2.1.72
   H2O + NAD + D-Erythrose4-phosphate -> NADH + 2 H+ + 4-Phosphoerythronate  (cytosol)
   Genes: KR52_RS06720

4. Pyridoxamine-5'-phosphate:oxygen oxidoreductase (deaminating) (rxn00208_c0), EC 1.4.3.5
   H2O + O2 + Pyridoxamine phosphate -> NH3 + Pyridoxal phosphate + H2O2  (cytosol)
   Genes: KR52_RS07160

5. NAD-dependent threonine 4-phosphate dehydrogenase (rxn03951_c0), EC 1.1.1.262
   NAD + 4-(Phosphonooxy)-threonine <-> NADH + H+ + 2-Amino-3-oxo-4-phosphonooxybutyrate  (cytosol)
   Genes: KR52_RS02230

6. O-Phospho-4-hydroxy-L-threonine phospho-lyase (adding water) (rxn03446_c0), EC 4.2.3.1
   H2O + 4-(Phosphonooxy)-threonine -> Phosphate + 4-Hydroxy-L-threonine  (cytosol)
   Genes: KR52_RS02395

7. Pyridoxal 5-phosphate synthase (rxn05144_c0)
   L-Glutamine + Glyceraldehyde3-phosphate + D-Ribulose5-phosphate -> 3 H2O + Phosphate + Pyridoxal phosphate + L-Glutamate + H+  (cytosol)